Nicotinate and nicotinamide metabolism in Lactiplantibacillus plantarum WCFS1
Subsystem of model_Lplantarum_sampler (BioSystemsUM/merlinv4_paper), a genome-scale metabolic model of Lactiplantibacillus plantarum WCFS1. It holds 20 reactions and 15 genes.

1. 5-(N-Methyl-4,5-dihydro-1H-pyrrol-2-yl)pyridin-2-ol + H2O <=> 6-Hydroxypseudooxynicotine (R11049__in), EC 1.5.3.5, 1.5.3.6
   H2O + 5-(N-Methyl-4,5-dihydro-1H-pyrrol-2-yl)pyridin-2-ol ⇌ 6-Hydroxypseudooxynicotine  (inside)
   KEGG R11049

2. ATP + NAD+ <=> ADP + NADP+ (R00104__in), EC 2.7.1.23
   ATP + NAD+ ⇌ ADP + NADP+  (inside)
   Genes: lp_2222
   KEGG R00104

3. NAD+ + H2O <=> AMP + Nicotinamide D-ribonucleotide (R00103__in), EC 3.6.1.9, 3.6.1.22
   H2O + NAD+ ⇌ AMP + Nicotinamide D-ribonucleotide  (inside)
   Genes: lp_3123
   KEGG R00103

4. ATP + Nicotinamide D-ribonucleotide <=> Diphosphate + NAD+ (R00137__in), EC 2.7.7.18, 2.7.7.1
   ATP + Nicotinamide D-ribonucleotide ⇌ Diphosphate + NAD+  (inside)
   Genes: lp_1530
   KEGG R00137

5. Nicotinamide D-ribonucleotide + H2O <=> Nicotinamide-beta-riboside + Orthophosphate (R02323__in), EC 3.1.3.5
   H2O + Nicotinamide D-ribonucleotide ⇌ Nicotinamide-beta-riboside + Orthophosphate  (inside)
   Genes: lp_3400 or lp_2056 or lp_2879 or lp_2147
   KEGG R02323

6. Nicotinamide-beta-riboside + H2O <=> Nicotinamide + D-Ribose (R01273__in), EC 3.2.2.1, 3.2.2.3
   H2O + Nicotinamide-beta-riboside ⇌ D-Ribose + Nicotinamide  (inside)
   Genes: lp_2591 or lp_2825
   KEGG R01273

7. Nicotinate D-ribonucleoside + H2O <=> Nicotinate + D-Ribose (R10046__in), EC 3.2.2.3
   H2O + Nicotinate D-ribonucleoside ⇌ D-Ribose + Nicotinate  (inside)
   Genes: lp_2825 or lp_2591
   KEGG R10046

8. Nicotinate D-ribonucleoside + Orthophosphate <=> Nicotinate + alpha-D-Ribose 1-phosphate + H+ (R02295__in), EC 2.4.2.1
   Nicotinate D-ribonucleoside + Orthophosphate ⇌ Nicotinate + H+ + alpha-D-Ribose 1-phosphate  (inside)
   Genes: lp_0125
   KEGG R02295

9. Nicotinate D-ribonucleotide + Diphosphate + ADP + Orthophosphate <=> Nicotinate + 5-Phospho-alpha-D-ribose 1-diphosphate + ATP + H2O + H+ (R01724__in), EC 6.3.4.21
   Diphosphate + ADP + Orthophosphate + Nicotinate D-ribonucleotide ⇌ H2O + Nicotinate + H+ + ATP + 5-Phospho-alpha-D-ribose 1-diphosphate  (inside)
   Genes: lp_0565 or lp_2771
   KEGG R01724

10. Nicotinamide-beta-riboside + Orthophosphate <=> Nicotinamide + alpha-D-Ribose 1-phosphate (R02294__in), EC 2.4.2.1
   Nicotinamide-beta-riboside + Orthophosphate ⇌ Nicotinamide + alpha-D-Ribose 1-phosphate  (inside)
   Genes: lp_0125
   KEGG R02294

11. NAD+ + Protein N6-acetyl-L-lysine + H2O <=> Nicotinamide + Protein lysine + O-Acetyl-ADP-ribose + H+ (R10634__in), EC 2.3.1.286
   H2O + Protein N6-acetyl-L-lysine + NAD+ ⇌ O-Acetyl-ADP-ribose + H+ + Nicotinamide + Protein lysine  (inside)
   Genes: lp_0449
   KEGG R10634

12. NAD+ + Histone N6-acetyl-L-lysine + H2O <=> Nicotinamide + Histone-L-lysine + O-Acetyl-ADP-ribose + H+ (R10633__in), EC 2.3.1.286
   H2O + Histone N6-acetyl-L-lysine + NAD+ ⇌ O-Acetyl-ADP-ribose + H+ + Nicotinamide + Histone-L-lysine  (inside)
   Genes: lp_0449
   KEGG R10633

13. N-Methylmyosmine + H2O <=> Pseudooxynicotine (R11176__in)
   H2O + N-Methylmyosmine ⇌ Pseudooxynicotine  (inside)
   KEGG R11176

14. 2,6-Dihydroxypseudooxynicotine <=> 2,6-Dihydroxy-N-methylmyosmine + H2O (R07947__in)
   2,6-Dihydroxypseudooxynicotine ⇌ H2O + 2,6-Dihydroxy-N-methylmyosmine  (inside)
   KEGG R07947

15. 2 2,3,6-Trihydroxypyridine + 2 Oxygen <=> Blue pigment + 2 Hydrogen peroxide (R07948__in)
   2 Oxygen + 2 2,3,6-Trihydroxypyridine ⇌ Blue pigment + 2 Hydrogen peroxide  (inside)
   KEGG R07948

16. Succinate semialdehyde + NADP+ + H2O <=> Succinate + NADPH + H+ (R00714__in), EC 1.2.1.79, 1.2.1.16
   H2O + NADP+ + Succinate semialdehyde ⇌ H+ + Succinate + NADPH  (inside)
   Genes: lp_3092
   KEGG R00714

17. ATP + Deamino-NAD+ + Ammonia <=> AMP + Diphosphate + NAD+ (R00189__in), EC 6.3.1.5, 6.3.5.1
   Ammonia + ATP + Deamino-NAD+ ⇌ Diphosphate + AMP + NAD+  (inside)
   Genes: lp_0566
   KEGG R00189

18. Nicotinate D-ribonucleotide + H2O <=> Nicotinate D-ribonucleoside + Orthophosphate (R03346__in), EC 3.1.3.5
   H2O + Nicotinate D-ribonucleotide ⇌ Nicotinate D-ribonucleoside + Orthophosphate  (inside)
   Genes: lp_2056 or lp_2879 or lp_3400 or lp_2147
   KEGG R03346

19. ATP + Nicotinate D-ribonucleotide <=> Diphosphate + Deamino-NAD+ (R03005__in), EC 2.7.7.18, 2.7.7.1
   ATP + Nicotinate D-ribonucleotide ⇌ Diphosphate + Deamino-NAD+  (inside)
   Genes: lp_1530
   KEGG R03005

20. Deamino-NAD+ + H2O <=> AMP + Nicotinate D-ribonucleotide (R03004__in), EC 3.6.1.9, 3.6.1.22
   H2O + Deamino-NAD+ ⇌ AMP + Nicotinate D-ribonucleotide  (inside)
   Genes: lp_3123
   KEGG R03004